SRR9206107.asm1 (Gibbons-Lab/2021_microbiome_course_data): Oxidative Phosphorylation
Organism: an organism or community that the file does not name
27 reactions and 39 genes.
The model file names no subsystems; reactions are grouped by the subsystem or pathway that their identifiers have in BiGG, VMH, KEGG or MetaCyc, so a group may be only a fragment of its pathway.

reaction | equation | compartment | EC | gene rule | PMID
ATPS4rpp: ATP synthase (four protons for one ATP) (periplasm) | ADP [cytosol] + 4 H+ [periplasm] + Phosphate [cytosol] <=> ATP [cytosol] + H2O [cytosol] + 3 H+ [cytosol] | several | 3.6.3.14 | (k141_49_44 and k141_49_51) or (k141_49_51 and k141_49_52) or (k141_49_44 and k141_49_47 and k141_49_51) or (k141_49_44 and k141_49_47 and k141_49_49 and k141_49_51) | -
CA2abc: Calcium transport via ABC system | ATP [cytosol] + Calcium [extracellular space] + H2O [cytosol] => ADP [cytosol] + Calcium [cytosol] + H+ [cytosol] + Phosphate [cytosol] | several | 3.6.3.8 | k141_100_18 or k141_100_254 | -
CYO1_KT: Ubiquinol   cytochrome c reductase | 2 Ferricytochrome c C42H52FeN8O6S2 [cytosol] + 2 H+ [cytosol] + Ubiquinol-8 [cytosol] => 2 Ferrocytochrome c C42H53FeN8O6S2 [cytosol] + 2 H+ [periplasm] + Ubiquinone-8 [cytosol] | several | - | - | -
CYTBD: Cytochrome oxidase bd (ubiquinol-8: 2 protons) | 2 H+ [cytosol] + 0.5 O2 [cytosol] + Ubiquinol-8 [cytosol] => H2O [cytosol] + 2 H+ [extracellular space] + Ubiquinone-8 [cytosol] | several | - | k141_69_13 | -
CYTBDpp: Cytochrome oxidase bd (ubiquinol-8: 2 protons) (periplasm) | 2 H+ [cytosol] + 0.5 O2 [cytosol] + Ubiquinol-8 [cytosol] => H2O [cytosol] + 2 H+ [periplasm] + Ubiquinone-8 [cytosol] | several | - | k141_69_13 | -
HYD1pp: Hydrogenase (ubiquinone-8: 2 protons) (periplasm) | Hydrogen [cytosol] + 2 H+ [cytosol] + Ubiquinone-8 [cytosol] => 2 H+ [periplasm] + Ubiquinol-8 [cytosol] | several | - | k141_61_25 | -
LDH_D2: D-lactate dehydrogenase | D-Lactate + Ubiquinone-8 => Pyruvate + Ubiquinol-8 | cytosol | - | k141_106_33 | -
POX: Pyruvate oxidase | H2O + Pyruvate + Ubiquinone-8 => Acetate + CO2 + Ubiquinol-8 | cytosol | - | k141_0_1 | -
L_LACD2: L-Lactate dehydrogenase (ubiquinone) | L-Lactate + Ubiquinone-8 => Pyruvate + Ubiquinol-8 | cytosol | 1.1.2.3 | k141_7_254 | -
NADH16pp: NADH dehydrogenase (ubiquinone-8 & 3 protons) (periplasm) | 4 H+ [cytosol] + Nicotinamide adenine dinucleotide - reduced [cytosol] + Ubiquinone-8 [cytosol] => 3 H+ [periplasm] + Nicotinamide adenine dinucleotide [cytosol] + Ubiquinol-8 [cytosol] | several | 1.6.5.3 | (k141_61_24 and k141_61_25 and k141_61_26 and k141_61_27 and k141_61_29 and k141_61_31) or (k141_61_24 and k141_61_25 and k141_61_26 and k141_61_27 and k141_61_29 and k141_61_31 and k141_61_33) or (k141_61_24 and k141_61_25 and k141_61_26 and k141_61_29 and k141_61_30 and k141_61_31 and k141_61_33) | -
NADH18pp: NADH dehydrogenase (demethylmenaquinone-8 & 3 protons) (periplasm) | 2-Demethylmenaquinone 8 [cytosol] + 4 H+ [cytosol] + Nicotinamide adenine dinucleotide - reduced [cytosol] => 2-Demethylmenaquinol 8 [cytosol] + 3 H+ [periplasm] + Nicotinamide adenine dinucleotide [cytosol] | several | 1.6.5.3 | (k141_61_24 and k141_61_25 and k141_61_26 and k141_61_27 and k141_61_29 and k141_61_31) or (k141_61_24 and k141_61_25 and k141_61_26 and k141_61_27 and k141_61_29 and k141_61_31 and k141_61_33) | -
NADH5: NADH dehydrogenase (ubiquinone-8 ) | H+ + Nicotinamide adenine dinucleotide - reduced + Ubiquinone-8 => Nicotinamide adenine dinucleotide + Ubiquinol-8 | cytosol | - | k141_61_33 or k141_86_309 or (k141_61_25 and k141_61_26 and k141_61_27 and k141_61_29 and k141_61_31 and k141_61_32) | -
NADH9: NADH dehydrogenase (demethylmenaquinone-8 & 0 protons) | 2-Demethylmenaquinone 8 + H+ + Nicotinamide adenine dinucleotide - reduced => 2-Demethylmenaquinol 8 + Nicotinamide adenine dinucleotide | cytosol | - | k141_86_309 or (k141_61_24 and k141_61_25 and k141_61_26 and k141_61_27 and k141_61_31) or (k141_61_25 and k141_61_26 and k141_61_27 and k141_61_29 and k141_61_31 and k141_61_32) | -
NADTRHD: NAD transhydrogenase | Nicotinamide adenine dinucleotide + Nicotinamide adenine dinucleotide phosphate - reduced => Nicotinamide adenine dinucleotide - reduced + Nicotinamide adenine dinucleotide phosphate | cytosol | 1.6.1.1, 1.6.1.2, 1.6.1.3 | k141_86_194 or k141_86_207 | -
NTRIR2x: Nitrite Reductase (NADH) | 5 H+ + 3 Nicotinamide adenine dinucleotide - reduced + Nitrite => 2 H2O + 3 Nicotinamide adenine dinucleotide + Ammonium | cytosol | 1.7.1.15, 1.7.1.4 | k141_50_63 | -
PPK: Polyphosphate kinase | ATP + Phosphate => ADP + Diphosphate | cytosol | - | k141_0_16 or k141_1_113 or k141_7_140 | -
PPK2: Polyphosphate kinase | ATP + Diphosphate => ADP + Inorganic triphosphate | cytosol | - | k141_0_16 or k141_1_113 or k141_7_140 | -
QMO2: Quinol monooxygenase (Ubiquinol-8) | 2 O2 + Ubiquinol-8 => 2 H+ + 2 Superoxide anion + Ubiquinone-8 | cytosol | - | - | -
SUCD4: Succinate dehyrdogenase | Flavin adenine dinucleotide reduced + Ubiquinone-8 => Flavin adenine dinucleotide oxidized + Ubiquinol-8 | cytosol | - | k141_48_27 | -
SUCDi: Succinate dehydrogenase (irreversible) | Ubiquinone-8 + Succinate => Fumarate + Ubiquinol-8 | cytosol | - | k141_79_43 or (k141_79_43 and k141_79_87) | -
THD2pp: NAD(P) transhydrogenase (periplasm) | 2 H+ [periplasm] + Nicotinamide adenine dinucleotide - reduced [cytosol] + Nicotinamide adenine dinucleotide phosphate [cytosol] => 2 H+ [cytosol] + Nicotinamide adenine dinucleotide [cytosol] + Nicotinamide adenine dinucleotide phosphate - reduced [cytosol] | several | 1.6.1.1 | k141_86_194 | -
TRDR: Thioredoxin reductase (NADPH) | H+ + Nicotinamide adenine dinucleotide phosphate - reduced + Oxidized thioredoxin => Nicotinamide adenine dinucleotide phosphate + Reduced thioredoxin | cytosol | 1.6.4.5, 1.8.1.9 | k141_109_126 or k141_1_139 or k141_24_106 or k141_86_48 or k141_98_77 or (k141_109_126 and k141_98_77) or (k141_24_106 and k141_98_77) or (k141_24_106 and k141_86_63 and k141_98_77) | -
CYTBD2pp: Cytochrome oxidase bd (menaquinol-8: 2 protons) (periplasm) | 2 H+ [cytosol] + Menaquinol 8 [cytosol] + 0.5 O2 [cytosol] => H2O [cytosol] + 2 H+ [periplasm] + Menaquinone 8 [cytosol] | several | - | k141_69_13 or (k141_16_87 and k141_69_13 and k141_90_86) | -
L_LACD3: L-Lactate dehydrogenase (menaquinone) | L-Lactate + Menaquinone 8 => Menaquinol 8 + Pyruvate | cytosol | 1.1.2.3 | k141_7_254 | -
NADH10: NADH dehydrogenase (menaquinone-8 & 0 protons) | H+ + Menaquinone 8 + Nicotinamide adenine dinucleotide - reduced => Menaquinol 8 + Nicotinamide adenine dinucleotide | cytosol | - | k141_86_309 or (k141_61_24 and k141_61_25 and k141_61_26 and k141_61_27 and k141_61_31) or (k141_61_25 and k141_61_26 and k141_61_27 and k141_61_29 and k141_61_31 and k141_61_32) | -
NADH17pp: NADH dehydrogenase (menaquinone-8 & 3 protons) (periplasm) | 4 H+ [cytosol] + Menaquinone 8 [cytosol] + Nicotinamide adenine dinucleotide - reduced [cytosol] => 3 H+ [periplasm] + Menaquinol 8 [cytosol] + Nicotinamide adenine dinucleotide [cytosol] | several | 1.6.5.3 | (k141_61_24 and k141_61_25 and k141_61_26 and k141_61_27 and k141_61_29 and k141_61_31) or (k141_61_24 and k141_61_25 and k141_61_26 and k141_61_27 and k141_61_29 and k141_61_31 and k141_61_33) | -
NADPHQR3: NADPH Quinone Reductase (Menaquinone-8) | H+ + Menaquinone 8 + Nicotinamide adenine dinucleotide phosphate - reduced => Menaquinol 8 + Nicotinamide adenine dinucleotide phosphate | cytosol | - | k141_98_53 | -